Cardiolipin Biosynthesis CL(10:0/11:0/a-13:0/a-21:0) (SMP0176161, PW177853)

Organism: Homo sapiens
Category: Metabolic

Description
Cardiolipin (CL) is an important component of the inner mitochondrial membrane where it constitutes about 20% of the total lipid composition. It is essential for the optimal function of numerous enzymes that are involved in mitochondrial energy metabolism (Wikipedia). Cardiolipin biosynthesis occurs mainly in the mitochondria, but there also exists an alternative synthesis route for CDP-diacylglycerol that takes place in the endoplasmic reticulum. This second route may supplement this pathway. All membrane-localized enzymes are coloured dark green in the image. First, dihydroxyacetone phosphate (or glycerone phosphate) from glycolysis is used by the cytosolic enzyme glycerol-3-phosphate dehydrogenase [NAD(+)] to synthesize sn-glycerol 3-phosphate. Second, the mitochondrial outer membrane enzyme glycerol-3-phosphate acyltransferase esterifies an acyl-group to the sn-1 position of sn-glycerol 3-phosphate to form 1-acyl-sn-glycerol 3-phosphate (lysophosphatidic acid or LPA). Third, the enzyme 1-acyl-sn-glycerol-3-phosphate acyltransferase converts LPA into phosphatidic acid (PA or 1,2-diacyl-sn-glycerol 3-phosphate) by esterifying an acyl-group to the sn-2 position of the glycerol backbone. PA is then transferred to the inner mitochondrial membrane to continue cardiolipin synthesis. Fourth, magnesium-dependent phosphatidate cytidylyltransferase catalyzes the conversion of PA into CDP-diacylglycerol. Fifth, CDP-diacylglycerol--glycerol-3-phosphate 3-phosphatidyltransferase synthesizes phosphatidylglycerophosphate (PGP). Sixth, phosphatidylglycerophosphatase and protein-tyrosine phosphatase dephosphorylates PGP to form phosphatidylglycerol (PG). Last, cardiolipin synthase catalyzes the synthesis of cardiolipin by transferring a phosphatidyl group from a second CDP-diacylglycerol to PG. It requires a divalent metal cation cofactor.

Reactions among these elements
1. Dihydroxyacetone phosphate + NADH => Glycerol 3-phosphate + NAD; catalyst: Glycerol-3-phosphate dehydrogenase [NAD(+)], cytoplasmic (GPD1)
2. Decanoyl-CoA + Glycerol 3-phosphate => Coenzyme A + LysoPA(10:0/0:0); catalyst: Glycerol-3-phosphate acyltransferase (GPAM), glycerol-3-phosphate acyltransferase

Proteins
Glycerol-3-phosphate dehydrogenase [NAD(+)], cytoplasmic (GPD1, P21695); 1-Acyl-sn-glycerol-3-phosphate acyltransferase epsilon (AGPAT5, Q9NUQ2); Phosphatidate cytidylyltransferase 2 (CDS2, O95674); CDP-diacylglycerol--glycerol-3-phosphate 3-phosphatidyltransferase, mitochondrial (PGS1, Q32NB8); Phosphatidylglycerophosphatase and protein-tyrosine phosphatase 1 (PTPMT1, Q8WUK0); Cardiolipin synthase (CRLS1, Q9UJA2); Glycerol-3-phosphate acyltransferase

Genes in the diagram
GPAM

Metabolites
CDP-DG(a-13:0/a-21:0); Coenzyme A; Cytidine monophosphate; Cytidine triphosphate; Decanoyl-CoA; Dihydroxyacetone phosphate; Glycerol 3-phosphate; Hydrogen Ion; LysoPA(10:0/0:0); NAD; NADH; PG(16:0/16:0); Phosphate; Pyrophosphate; Undecanoyl-CoA; Water

References
PMID 16678169, PMID 21173190, PMID 22409430, PMID 18238778, PMID 24549054, PMID 7772607, PMID 14702039, PMID 17974005